AGORA2 Streptococcus agalactiae CCUG 37737: Arginine and proline metabolism
Organism: Streptococcus agalactiae CCUG 37737
18 reactions and 25 genes.

1. 1-Pyrroline-4-hydroxy-2-carboxylate aminohydrolase (decyclizing), EC 3.5.4.22
   1-Pyrroline-4-hydroxy-2-carboxylate + H2O + H+ ⇌ 2,5-Dioxopentanoate + Ammonium  (cytosol)
   Genes: SAG0060_RS112445

2. 5-deoxyadenosine nuclosidase
   5-Deoxyadenosine + H2O → 5-deoxyribose + Adenine  (cytosol)

3. Adenosylmethionine Decarboxylase, EC 4.1.1.50
   S-Adenosyl-L-methionine + H+ → S-Adenosylmethioninamine + CO2  (cytosol)

4. L-Arginine:glycine amidinotransferase
   4-Aminobutanoate + L-arginine ⇌ 4-Guanidinobutanoate + Ornithine  (cytosol)
   Genes: SAG0060_RS118665 or SAG0060_RS115760 or fsa [WP_000873297.1]

5. ornithine transaminase, EC 2.6.1.13
   2-Oxoglutarate + Ornithine → L-Glutamate 5-semialdehyde + L-glutamate  (cytosol)

6. glutamate 5-kinase, EC 2.7.2.11
   ATP + L-glutamate → ADP + L-Glutamate 5-phosphate  (cytosol)
   Genes: 1154811.3.695.peg

7. Arginine deiminase, EC 3.5.3.6
   L-arginine + H2O → L-citrulline + Ammonium  (cytosol)
   Genes: (SAG0060_RS116755 or WP_000194841.1) or (SAG0060_RS116755 or WP_000194841.1)

8. Carbamate kinase, EC 2.7.2.2
   ATP + CO2 + Ammonium ⇌ ADP + Carbamoyl phosphate + 2 H+  (cytosol)
   Genes: arcC [WP_001074357.1] or SAG0060_RS116940 or WP_000237848.1 or SAG0060_RS116740

9. N-acetylornithine carbamoyltransferase, EC 2.1.3.9
   N(2)-acetyl-L-ornithine + Carbamoyl phosphate → N-Acetyl-L-citrulline + phosphate  (cytosol)
   Genes: QOR44_RS01290 [WP_001203821.1] or SAG0060_RS118925 or tkt [WP_000141866.1] or QOR44_RS01285 [WP_000203489.1]

10. Creatinine iminohydrolase
   creatinine + H2O + H+ ⇌ N-Methylhydantoin + Ammonium  (cytosol)
   Genes: SAG0060_RS112455

11. L-Erythro-4-Hydroxyglutamate:2-Oxoglutarate Aminotransferase, EC 2.6.1.1
   2-Oxoglutarate + erythro-4-hydroxy-L-glutamate(1-) → 4-hydroxy-2-oxoglutarate(2-) + L-glutamate  (cytosol)
   Genes: SAG0060_RS113460 or QOR44_RS02875 [WP_000221826.1]

12. 2-dehydro-3-deoxy-phosphogluconate aldolase, EC 4.1.2.14
   4-hydroxy-2-oxoglutarate(2-) ⇌ glyoxylate + Pyruvate  (cytosol)
   Genes: ((SAG0060_RS115535 or SAG0060_RS112220) and (SAG0060_RS115535 or SAG0060_RS112220)) or (SAG0060_RS115535 or SAG0060_RS112220)

13. gamma-glutamyl-gamma aminobutyric acid dehydrogenase, EC 1.2.1.-
   gamma-glutamyl-gamma-butyraldehyde + H2O + NADP+ ⇌ gamma-glutamyl-gamma aminobutyric acid + 2 H+ + NADPH  (cytosol)
   Genes: WP_000542446.1 or SAG0060_RS121275

14. Gamma-glutamyl-gamma aminobutyric acid dehydrogenase, NAD, EC 1.2.1.-
   gamma-glutamyl-gamma-butyraldehyde + H2O + NAD+ ⇌ gamma-glutamyl-gamma aminobutyric acid + 2 H+ + NADH  (cytosol)
   Genes: WP_000542446.1 or SAG0060_RS121275

15. methylthioadenosine nucleosidase, EC 3.2.2.16
   5-Methylthioadenosine + H2O → 5-Methylthio-D-ribose + Adenine  (cytosol)
   Genes: SAG0060_RS114610 and SAG0060_RS114610

16. L-ProlineNADP+ 5-oxidoreductase, EC 1.5.1.2
   NADP+ + L-proline ⇌ 1-Pyrroline-5-carboxylate + 2 H+ + NADPH  (cytosol)
   Genes: WP_001865901.1 or SAG0060_RS121815

17. L-ProlineNAD+ 5-Oxidoreductase, EC 1.5.1.2, 1.5.99.8
   NAD+ + L-proline → 1-Pyrroline-5-carboxylate + 2 H+ + NADH  (cytosol)
   Genes: SAG0060_RS121815 or WP_001865901.1

18. Succinylarginine dihydrolase, EC 2.6.1.69
   2 H2O + 2 H+ + N2-Succinyl-L-arginine → CO2 + 2 Ammonium + N2-Succinyl-L-ornithine  (cytosol)
   Genes: WP_000194841.1 or SAG0060_RS116755